De Novo Triacylglycerol Biosynthesis TG(20:0/i-17:0/17:0) (SMP0034221, PW035123)

Organism: Homo sapiens
Category: Metabolite Pathway / Metabolic

Description:
A triglyceride (TG, triacylglycerol, TAG, or triacylglyceride) is an ester derived from glycerol and three fatty acids. Triglycerides are the main constituents of body fat in humans and other animals, as well as vegetable fat. They are also present in the blood to enable the bidirectional transference of adipose fat and blood glucose from the liver, and are a major component of human skin oils. (Wikipedia) De novo biosynthesis of triglycerides is also known as the phosphatidic acid pathway, and it is mainly associated with the liver and adipose tissue. All membrane-localized enzymes are coloured dark green in the image. First, dihydroxyacetone phosphate (or glycerone phosphate) from glycolysis is used by the cytosolic enzyme glycerol-3-phosphate dehydrogenase [NAD(+)] to synthesize sn-glycerol 3-phosphate. Second, the mitochondrial outer membrane enzyme glycerol-3-phosphate acyltransferase esterifies an acyl-group to the sn-1 position of sn-glycerol 3-phosphate to form 1-acyl-sn-glycerol 3-phosphate (lysophosphatidic acid or LPA). The next three steps are localized to the endoplasmic reticulum membrane. The enzyme 1-acyl-sn-glycerol-3-phosphate acyltransferase converts LPA into phosphatidic acid (1,2-diacyl-sn-glycerol 3-phosphate) by esterifying an acyl-group to the sn-2 position of the glycerol backbone. Next, magnesium-dependent phosphatidate phosphatase catalyzes the conversion of phosphatidic acid into diacylglycerol. Last, the enzyme diacylglycerol O-acyltransferase synthesizes triacylglycerol from diacylglycerol and a fatty acyl-CoA.

Proteins:
Glycerol-3-phosphate acyltransferase 1, mitochondrial (GPAM, Q9HCL2); Glycerol-3-phosphate dehydrogenase [NAD(+)], cytoplasmic (GPD1, P21695); 1-acyl-sn-glycerol-3-phosphate acyltransferase alpha (AGPAT1, Q99943); Diacylglycerol O-acyltransferase 1 (DGAT1, O75907); Phosphatidate phosphatase LPIN1 (LPIN1, Q14693)

Metabolites:
Coenzyme A; DG(20:0/i-17:0/0:0); Dihydroxyacetone phosphate; Eicosanoyl-CoA; Glycerol 3-phosphate; Heptadecanoyl-CoA; Hydrogen Ion; Isoheptadecanoyl-CoA; LPA(20:0/0:0); NAD; NADH; PA(20:0/i-17:0); Phosphate; TG(20:0/i-17:0/17:0); Water

Reactions:
1. NADH + Dihydroxyacetone phosphate + Hydrogen Ion => NAD + Glycerol 3-phosphate; catalysed by Glycerol-3-phosphate dehydrogenase [NAD(+)], cytoplasmic (GPD1)
2. Eicosanoyl-CoA + Glycerol 3-phosphate => Coenzyme A + LPA(20:0/0:0); catalysed by Glycerol-3-phosphate acyltransferase 1, mitochondrial (GPAM)
3. LPA(20:0/0:0) + Isoheptadecanoyl-CoA => Coenzyme A + PA(20:0/i-17:0); catalysed by 1-acyl-sn-glycerol-3-phosphate acyltransferase alpha (AGPAT1)
4. Water + PA(20:0/i-17:0) => DG(20:0/i-17:0/0:0) + Phosphate; catalysed by Phosphatidate phosphatase LPIN1 (LPIN1)
5. Heptadecanoyl-CoA + DG(20:0/i-17:0/0:0) => Coenzyme A + TG(20:0/i-17:0/17:0); catalysed by Diacylglycerol O-acyltransferase 1 (DGAT1)

Linked pathways:
Glycolysis via Dihydroxyacetone phosphate

References:
PMID 18238778, PMID 21873652, PMID 16214399, PMID 8944226, PMID 24549054, PMID 7772607, PMID 14702039, PMID 17974005